Pyrimidine metabolism in Staphylococcus pseudintermedius HKU10 03
Subsystem of EMBL GEMs Staphylococcus pseudintermedius HKU10 03, a genome-scale metabolic model of Staphylococcus pseudintermedius HKU10 03. It holds 4 reactions and 4 genes.
The model file names no subsystems; reactions are grouped by the subsystem or pathway that their identifiers have in BiGG, VMH, KEGG or MetaCyc, so a group may be only a fragment of its pathway.

1. DCMP deaminase, EC 3.5.4.12
   DCMP + H+ + H2O ⇌ DUMP + Ammonium  (cytosol)
   Genes: WP_015729257.1

2. DCTP deaminase, EC 3.5.4.13
   CTP + H+ + H2O → Ammonium + UTP  (cytosol)
   Genes: dcd

3. Pyrimidine-nucleoside phosphorylase (cytosine), EC 2.4.2.2
   Cytosine + Alpha-D-Ribose 1-phosphate → Cytidine + Phosphate  (cytosol)
   Genes: WP_015729453.1

4. Uridine kinase (ITP:Uridine), EC 2.7.1.48
   ITP + Uridine → H+ + IDP + UMP  (cytosol)
   Genes: udk